For modelling purposes in Saccharomyces cerevisiae
Subsystem of Lahtvee2016 - Automatically generated model for S. cerevisiae - etoh60_3 (BioModels MODEL1511100008), a genome-scale metabolic model of Saccharomyces cerevisiae. It holds 10 reactions.

reaction | equation | compartment | EC | gene rule | PMID
total1: Farnesene synthase | 2-trans,6-trans-farnesyl diphosphate -> diphosphate + beta-farnesene | cytosol | - | - | -
total3: 3-hydroxy-3-methylglutaryl-coenzyme A reductase 1 | 2 NADH + (S)-3-hydroxy-3-methylglutaryl-CoA -> 2 NAD(+) + CoA + (R)-mevalonate | cytosol | 1.1.1.34 | - | -
total2: Acetaldehyde dehydrogenase (acetylating) | NAD(+) + CoA + acetaldehyde -> NADH + acetyl-CoA | cytosol | - | - | -
total4: phosphotransacetylase | CoA + acetyl phosphate <-> acetyl-CoA + phosphate | cytosol | - | - | -
FS_NADH: Farnesene synthesis (NADH) | 9 ATP + 6 NADH + 9 acetyl-CoA + 3 H2O -> 9 ADP + 6 NAD(+) + 9 CoA + 3 CO2 + 3 phosphate + 3 diphosphate + beta-farnesene | cytosol | - | - | -
FS_NADPH: Farnesene synthesis (NADPH) | 9 ATP + 6 NADPH + 9 acetyl-CoA + 3 H2O -> 9 ADP + 6 NADP(+) + 9 CoA + 3 CO2 + 3 phosphate + 3 diphosphate + beta-farnesene | cytosol | - | - | -
r0035: phosphoketolase | D-xylulose 5-phosphate + phosphate -> D-glyceraldehyde 3-phosphate + H2O + acetyl phosphate | cytosol | - | - | -
total5: diphosphate-fructose-6-phosphate 1-phosphotransferase | beta-D-fructofuranose 6-phosphate + diphosphate -> beta-D-fructofuranose 1,6-bisphosphate + phosphate | cytosol | - | - | -
total6: Second phosphoketolase | beta-D-fructofuranose 6-phosphate + phosphate -> D-erythrose 4-phosphate + H2O + acetyl phosphate | cytosol | - | - | -
Boundary reactions, cytosol, leaves the system: beta-farnesene.